Cholesterol metabolism in Escherichia coli p0305293 8
Subsystem of AGORA2 Escherichia coli p0305293 8, a genome-scale metabolic model of Escherichia coli p0305293 8, version 2.01. It holds 4 reactions and 3 genes.

- Dimethylallyl diphosphate + Isopentenyl diphosphate => Geranyl diphosphate + Diphosphate in the cytosol. Dimethylallyltranstransferase (EC 2.5.1.1), encoded by unknown genes and ECP03052938_RS19765 and ECP03052938_RS04210.
- Geranyl diphosphate + Isopentenyl diphosphate => Farnesyl diphosphate + Diphosphate in the cytosol. Geranyltranstransferase (EC 2.5.1.10), encoded by ECP03052938_RS19765 and unknown gene and ECP03052938_RS04210 and unknown gene.
- Farnesyl diphosphate + Isopentenyl diphosphate => 2-trans,6-trans,10-trans-geranylgeranyl diphosphate(3-) + Diphosphate in the cytosol. Farnesyltranstransferase (EC 2.5.1.29), encoded by ECP03052938_RS19765.
- Farnesyl diphosphate + Isopentenyl diphosphate => Diphosphate + trans,trans,cis-Geranylgeranyl diphosphate in the cytosol. Farnesyltranstransferase (Trans, Trans, Cis-Geranylgeranyl Diphosphate-Generating) (EC 2.5.1.-), encoded by ECP03052938_RS02480.